1697787.0 (lanl/friendlyNets): Propanoate metabolism
Organism: Clostridia bacterium UC5.1-1D10
7 reactions and 15 genes.
The model file names no subsystems; reactions are grouped by the subsystem or pathway that their identifiers have in BiGG, VMH, KEGG or MetaCyc, so a group may be only a fragment of its pathway.

reaction | equation | compartment | EC | gene rule | PMID
(S)-methylmalonyl-CoA carboxy-lyase (propanoyl-CoA-forming) | H+ + D-methylmalonyl-CoA → CO2 + Propionyl-CoA | cytosol | 4.1.1.41, 4.1.1.94, 7.2.4.3 | MCX7923285.1 or MCX7923287.1 | -
propanoyl-CoA:formate C-propanoyltransferase | CoA + 2-Oxobutyrate ⇌ Formate + Propionyl-CoA | cytosol | 2.3.1.-, 2.3.1.54 | MCX7920589.1 or MCX7922163.1 or MCX7921519.1 | -
propanoyl-CoA:phosphate propanoyltransferase | Phosphate + Propionyl-CoA ⇌ Propionyl phosphate + CoA | cytosol | 2.3.1.-, 2.3.1.222, 2.3.1.8 | MCX7923805.1 | -
glycerone-phosphate phosphate-lyase (methylglyoxal-forming) | Glycerone-phosphate → Phosphate + 2-Oxopropanal | cytosol | 4.2.3.3 | MCX7923836.1 | -
Propionyladenylate:CoA propionyltransferase | Propionyladenylate + CoA → AMP + H+ + Propionyl-CoA | cytosol | 6.2.1.1, 6.2.1.17 | MCX7921529.1 | -
Propane-1,3-diol:NAD+ 1-oxidoreductase | Propanal + NADH + H+ ⇌ Optal + NAD | cytosol | 1.1.1.1, 1.1.1.202 | MCX7920479.1 or MCX7922308.1 or MCX7920694.1 | -
2-oxobutanoate:ferredoxin 2-oxidoreductase (CoA-propanoylating) | CoA + 2-Oxobutyrate + 2 Oxidizedferredoxin → CO2 + H+ + Propionyl-CoA + 2 Reducedferredoxin | cytosol | 1.2.7.1, 1.2.7.2 | MCX7922745.1 or MCX7922746.1 or MCX7922744.1 or MCX7922747.1 | -

Genes: MCX7923285.1, MCX7923287.1, MCX7920589.1, MCX7922163.1, MCX7921519.1, MCX7923836.1, MCX7923805.1, MCX7921529.1, MCX7920479.1, MCX7922308.1, MCX7920694.1, MCX7922745.1, MCX7922746.1, MCX7922744.1, MCX7922747.1